One subsystem of 699037.5 (emmamglass/PATHGENN), a genome-scale metabolic model of Clostridioides difficile M68: 10 reactions and 31 genes.
The model file names no subsystems; reactions are grouped by the subsystem or pathway that their identifiers have in BiGG, VMH, KEGG or MetaCyc, so a group may be only a fragment of its pathway.
Identifiers like mhaz:BHR79_00365 are KEGG genes, often of other species, which seem to stand in for this genome's matching genes.

reaction | equation | compartment | EC | gene rule | PMID
Glyoxalase Ii | (R)-S-Lactoylglutathione + H2O <=> GSH + H+ + D-Lactate | cytosol | 3.1.2.6 | mhaz:BHR79_00365 or roc:HF520_14930 or asul:DFR86_10350 or cck:Ccar_10345 or sdp:NCTC12225_02604 or vpn:A21D_01442 or paej:H70737_11670 or dpi:BN4_11624 or haxi:HAALTHF_35130n or amal:I607_02915 or cno:NT01CX_1846 or hals:D7D81_11320 or cdf:CD630_27420 or aaq:AOC05_04190 or ckl:CKL_3322 | -
(R)-S-Lactoylglutathione methylglyoxal-lyase (isomerizing) | (R)-S-Lactoylglutathione <=> 2-Oxopropanal + GSH | cytosol | 4.4.1.5 | pdc:CDIF630_03933 or pdu:PDUR_27595 or gfe:Gferi_04810 or efc:EFAU004_01644 or cdf:CD630_11340 | -
Lactate Racemase | L-Lactate <=> D-Lactate | cytosol | 5.1.2.1 | cdf:CD630_11700 | -
D-Lactate Dehydrogenase | NAD + D-Lactate <=> NADH + Pyruvate + H+ | cytosol | 1.1.1.28 | cdf:CD630_03940 | -
Pyruvate Formate Lyase | CoA + Pyruvate <=> Acetyl-CoA + Formate | cytosol | 2.3.1.54 | cale:FDN13_05170 or dhy:DESAM_21113 or cdf:CD630_07590 or pca:Pcar_1397 | -
Acetyl-CoA hydrolase | H2O + Acetyl-CoA => CoA + Acetate + H+ | cytosol | 3.1.2.1 | rle:pRL90030 | -
'malic' enzyme | L-Malate + NAD <=> NADH + CO2 + Pyruvate | cytosol | 1.1.1.38, 1.1.1.39 | pdc:CDIF630_01141 | -
Ppdk | ATP + Phosphate + Pyruvate => PPi + AMP + Phosphoenolpyruvate + 2 H+ | cytosol | 2.7.9.1 | cdc:CD196_2254 | -
NTP:pyruvate O2-phosphotransferase | NTP + Pyruvate <=> NDP + Phosphoenolpyruvate + H+ | cytosol | 2.7.1.40 | cdc:CD196_3170 | -
ATP:pyruvate, water phosphotransferase | H2O + ATP + Pyruvate => Phosphate + AMP + Phosphoenolpyruvate + 3 H+ | cytosol | 2.7.9.2 | bsu:BSU35190 | -

Subsystem: Pyruvate metabolism